One subsystem of ecModel (SysBioChalmers/EnzymeConstrained_humanModels), a genome-scale metabolic model of Homo sapiens: 85 reactions and 18 genes (part 2 of 2).

- 1.7806e-06 prot_O60911 [extracellular] + pmet_HMR_5274 [lysosome] → 203 ADP [lysosome] + 30 alanine [lysosome] + 9 arginine [lysosome] + 21 asparagine [lysosome] + 25 aspartate [lysosome] + 12 cysteine [lysosome] + 25 glutamate [lysosome] + 17 glutamine [lysosome] + 31 glycine [lysosome] + 13 histidine [lysosome] + 18 isoleucine [lysosome] + 31 leucine [lysosome] + 35 lysine [lysosome] + 5 methionine [lysosome] + 8 phenylalanine [lysosome] + 203 Pi [lysosome] + 21 proline [lysosome] + 18 serine [lysosome] + 22 threonine [lysosome] + 8 tryptophan [lysosome] + 21 tyrosine [lysosome] + 36 valine [lysosome]. (No9), encoded by CTSV.
- 3.0525e-06 prot_P43235 [extracellular] + pmet_HMR_5274 [lysosome] → 203 ADP [lysosome] + 30 alanine [lysosome] + 9 arginine [lysosome] + 21 asparagine [lysosome] + 25 aspartate [lysosome] + 12 cysteine [lysosome] + 25 glutamate [lysosome] + 17 glutamine [lysosome] + 31 glycine [lysosome] + 13 histidine [lysosome] + 18 isoleucine [lysosome] + 31 leucine [lysosome] + 35 lysine [lysosome] + 5 methionine [lysosome] + 8 phenylalanine [lysosome] + 203 Pi [lysosome] + 21 proline [lysosome] + 18 serine [lysosome] + 22 threonine [lysosome] + 8 tryptophan [lysosome] + 21 tyrosine [lysosome] + 36 valine [lysosome]. (No10), encoded by CTSK.
- 6.3131e-06 prot_P25774 [extracellular] + pmet_HMR_5274 [lysosome] → 203 ADP [lysosome] + 30 alanine [lysosome] + 9 arginine [lysosome] + 21 asparagine [lysosome] + 25 aspartate [lysosome] + 12 cysteine [lysosome] + 25 glutamate [lysosome] + 17 glutamine [lysosome] + 31 glycine [lysosome] + 13 histidine [lysosome] + 18 isoleucine [lysosome] + 31 leucine [lysosome] + 35 lysine [lysosome] + 5 methionine [lysosome] + 8 phenylalanine [lysosome] + 203 Pi [lysosome] + 21 proline [lysosome] + 18 serine [lysosome] + 22 threonine [lysosome] + 8 tryptophan [lysosome] + 21 tyrosine [lysosome] + 36 valine [lysosome]. (No11), encoded by CTSS.
- 7.6313e-07 prot_P07858 [extracellular] + pmet_HMR_5274 [lysosome] → 203 ADP [lysosome] + 30 alanine [lysosome] + 9 arginine [lysosome] + 21 asparagine [lysosome] + 25 aspartate [lysosome] + 12 cysteine [lysosome] + 25 glutamate [lysosome] + 17 glutamine [lysosome] + 31 glycine [lysosome] + 13 histidine [lysosome] + 18 isoleucine [lysosome] + 31 leucine [lysosome] + 35 lysine [lysosome] + 5 methionine [lysosome] + 8 phenylalanine [lysosome] + 203 Pi [lysosome] + 21 proline [lysosome] + 18 serine [lysosome] + 22 threonine [lysosome] + 8 tryptophan [lysosome] + 21 tyrosine [lysosome] + 36 valine [lysosome]. (No12), encoded by CTSB.
- 6.6677e-06 prot_O14773 [extracellular] + pmet_HMR_5274 [lysosome] → 203 ADP [lysosome] + 30 alanine [lysosome] + 9 arginine [lysosome] + 21 asparagine [lysosome] + 25 aspartate [lysosome] + 12 cysteine [lysosome] + 25 glutamate [lysosome] + 17 glutamine [lysosome] + 31 glycine [lysosome] + 13 histidine [lysosome] + 18 isoleucine [lysosome] + 31 leucine [lysosome] + 35 lysine [lysosome] + 5 methionine [lysosome] + 8 phenylalanine [lysosome] + 203 Pi [lysosome] + 21 proline [lysosome] + 18 serine [lysosome] + 22 threonine [lysosome] + 8 tryptophan [lysosome] + 21 tyrosine [lysosome] + 36 valine [lysosome]. (No13), encoded by TPP1.
- 7.6313e-07 prot_P56202 [extracellular] + pmet_HMR_5274 [lysosome] → 203 ADP [lysosome] + 30 alanine [lysosome] + 9 arginine [lysosome] + 21 asparagine [lysosome] + 25 aspartate [lysosome] + 12 cysteine [lysosome] + 25 glutamate [lysosome] + 17 glutamine [lysosome] + 31 glycine [lysosome] + 13 histidine [lysosome] + 18 isoleucine [lysosome] + 31 leucine [lysosome] + 35 lysine [lysosome] + 5 methionine [lysosome] + 8 phenylalanine [lysosome] + 203 Pi [lysosome] + 21 proline [lysosome] + 18 serine [lysosome] + 22 threonine [lysosome] + 8 tryptophan [lysosome] + 21 tyrosine [lysosome] + 36 valine [lysosome]. (No14), encoded by CTSW.
- 7.6313e-07 prot_P43234 [extracellular] + pmet_HMR_5274 [lysosome] → 203 ADP [lysosome] + 30 alanine [lysosome] + 9 arginine [lysosome] + 21 asparagine [lysosome] + 25 aspartate [lysosome] + 12 cysteine [lysosome] + 25 glutamate [lysosome] + 17 glutamine [lysosome] + 31 glycine [lysosome] + 13 histidine [lysosome] + 18 isoleucine [lysosome] + 31 leucine [lysosome] + 35 lysine [lysosome] + 5 methionine [lysosome] + 8 phenylalanine [lysosome] + 203 Pi [lysosome] + 21 proline [lysosome] + 18 serine [lysosome] + 22 threonine [lysosome] + 8 tryptophan [lysosome] + 21 tyrosine [lysosome] + 36 valine [lysosome]. (No15), encoded by CTSO.
- apoE + 158 ATP + 158 H2O → pmet_HMR_5282 in the lysosome. (arm), encoded by CTSA or LGMN or CTSZ or CTSH or CTSC or CTSD or NAPSA or CTSL or CTSV or CTSK or CTSS or CTSB or TPP1 or CTSW or CTSO.
- 1.5632e-07 prot_P10619 [extracellular] + pmet_HMR_5282 [lysosome] → 158 ADP [lysosome] + 39 alanine [lysosome] + 34 arginine [lysosome] + asparagine [lysosome] + 11 aspartate [lysosome] + 2 cysteine [lysosome] + 40 glutamate [lysosome] + 32 glutamine [lysosome] + 18 glycine [lysosome] + 2 histidine [lysosome] + 2 isoleucine [lysosome] + 41 leucine [lysosome] + 13 lysine [lysosome] + 8 methionine [lysosome] + 4 phenylalanine [lysosome] + 158 Pi [lysosome] + 8 proline [lysosome] + 14 serine [lysosome] + 12 threonine [lysosome] + 8 tryptophan [lysosome] + 4 tyrosine [lysosome] + 24 valine [lysosome]. (No1), encoded by CTSA.
- 6.0386e-06 prot_Q99538 [extracellular] + pmet_HMR_5282 [lysosome] → 158 ADP [lysosome] + 39 alanine [lysosome] + 34 arginine [lysosome] + asparagine [lysosome] + 11 aspartate [lysosome] + 2 cysteine [lysosome] + 40 glutamate [lysosome] + 32 glutamine [lysosome] + 18 glycine [lysosome] + 2 histidine [lysosome] + 2 isoleucine [lysosome] + 41 leucine [lysosome] + 13 lysine [lysosome] + 8 methionine [lysosome] + 4 phenylalanine [lysosome] + 158 Pi [lysosome] + 8 proline [lysosome] + 14 serine [lysosome] + 12 threonine [lysosome] + 8 tryptophan [lysosome] + 4 tyrosine [lysosome] + 24 valine [lysosome]. (No2), encoded by LGMN.
- 4.5687e-05 prot_Q9UBR2 [extracellular] + pmet_HMR_5282 [lysosome] → 158 ADP [lysosome] + 39 alanine [lysosome] + 34 arginine [lysosome] + asparagine [lysosome] + 11 aspartate [lysosome] + 2 cysteine [lysosome] + 40 glutamate [lysosome] + 32 glutamine [lysosome] + 18 glycine [lysosome] + 2 histidine [lysosome] + 2 isoleucine [lysosome] + 41 leucine [lysosome] + 13 lysine [lysosome] + 8 methionine [lysosome] + 4 phenylalanine [lysosome] + 158 Pi [lysosome] + 8 proline [lysosome] + 14 serine [lysosome] + 12 threonine [lysosome] + 8 tryptophan [lysosome] + 4 tyrosine [lysosome] + 24 valine [lysosome]. (No3), encoded by CTSZ.
- 0.00010979 prot_P09668 [extracellular] + pmet_HMR_5282 [lysosome] → 158 ADP [lysosome] + 39 alanine [lysosome] + 34 arginine [lysosome] + asparagine [lysosome] + 11 aspartate [lysosome] + 2 cysteine [lysosome] + 40 glutamate [lysosome] + 32 glutamine [lysosome] + 18 glycine [lysosome] + 2 histidine [lysosome] + 2 isoleucine [lysosome] + 41 leucine [lysosome] + 13 lysine [lysosome] + 8 methionine [lysosome] + 4 phenylalanine [lysosome] + 158 Pi [lysosome] + 8 proline [lysosome] + 14 serine [lysosome] + 12 threonine [lysosome] + 8 tryptophan [lysosome] + 4 tyrosine [lysosome] + 24 valine [lysosome]. (No4), encoded by CTSH.
- 9.4805e-07 prot_P53634 [extracellular] + pmet_HMR_5282 [lysosome] → 158 ADP [lysosome] + 39 alanine [lysosome] + 34 arginine [lysosome] + asparagine [lysosome] + 11 aspartate [lysosome] + 2 cysteine [lysosome] + 40 glutamate [lysosome] + 32 glutamine [lysosome] + 18 glycine [lysosome] + 2 histidine [lysosome] + 2 isoleucine [lysosome] + 41 leucine [lysosome] + 13 lysine [lysosome] + 8 methionine [lysosome] + 4 phenylalanine [lysosome] + 158 Pi [lysosome] + 8 proline [lysosome] + 14 serine [lysosome] + 12 threonine [lysosome] + 8 tryptophan [lysosome] + 4 tyrosine [lysosome] + 24 valine [lysosome]. (No5), encoded by CTSC.
- 8.8464e-06 prot_P07339 [extracellular] + pmet_HMR_5282 [lysosome] → 158 ADP [lysosome] + 39 alanine [lysosome] + 34 arginine [lysosome] + asparagine [lysosome] + 11 aspartate [lysosome] + 2 cysteine [lysosome] + 40 glutamate [lysosome] + 32 glutamine [lysosome] + 18 glycine [lysosome] + 2 histidine [lysosome] + 2 isoleucine [lysosome] + 41 leucine [lysosome] + 13 lysine [lysosome] + 8 methionine [lysosome] + 4 phenylalanine [lysosome] + 158 Pi [lysosome] + 8 proline [lysosome] + 14 serine [lysosome] + 12 threonine [lysosome] + 8 tryptophan [lysosome] + 4 tyrosine [lysosome] + 24 valine [lysosome]. (No6), encoded by CTSD.
- 7.716e-07 prot_O96009 [extracellular] + pmet_HMR_5282 [lysosome] → 158 ADP [lysosome] + 39 alanine [lysosome] + 34 arginine [lysosome] + asparagine [lysosome] + 11 aspartate [lysosome] + 2 cysteine [lysosome] + 40 glutamate [lysosome] + 32 glutamine [lysosome] + 18 glycine [lysosome] + 2 histidine [lysosome] + 2 isoleucine [lysosome] + 41 leucine [lysosome] + 13 lysine [lysosome] + 8 methionine [lysosome] + 4 phenylalanine [lysosome] + 158 Pi [lysosome] + 8 proline [lysosome] + 14 serine [lysosome] + 12 threonine [lysosome] + 8 tryptophan [lysosome] + 4 tyrosine [lysosome] + 24 valine [lysosome]. (No7), encoded by NAPSA.
- 5.5556e-06 prot_P07711 [extracellular] + pmet_HMR_5282 [lysosome] → 158 ADP [lysosome] + 39 alanine [lysosome] + 34 arginine [lysosome] + asparagine [lysosome] + 11 aspartate [lysosome] + 2 cysteine [lysosome] + 40 glutamate [lysosome] + 32 glutamine [lysosome] + 18 glycine [lysosome] + 2 histidine [lysosome] + 2 isoleucine [lysosome] + 41 leucine [lysosome] + 13 lysine [lysosome] + 8 methionine [lysosome] + 4 phenylalanine [lysosome] + 158 Pi [lysosome] + 8 proline [lysosome] + 14 serine [lysosome] + 12 threonine [lysosome] + 8 tryptophan [lysosome] + 4 tyrosine [lysosome] + 24 valine [lysosome]. (No8), encoded by CTSL.
- 1.7806e-06 prot_O60911 [extracellular] + pmet_HMR_5282 [lysosome] → 158 ADP [lysosome] + 39 alanine [lysosome] + 34 arginine [lysosome] + asparagine [lysosome] + 11 aspartate [lysosome] + 2 cysteine [lysosome] + 40 glutamate [lysosome] + 32 glutamine [lysosome] + 18 glycine [lysosome] + 2 histidine [lysosome] + 2 isoleucine [lysosome] + 41 leucine [lysosome] + 13 lysine [lysosome] + 8 methionine [lysosome] + 4 phenylalanine [lysosome] + 158 Pi [lysosome] + 8 proline [lysosome] + 14 serine [lysosome] + 12 threonine [lysosome] + 8 tryptophan [lysosome] + 4 tyrosine [lysosome] + 24 valine [lysosome]. (No9), encoded by CTSV.
- 3.0525e-06 prot_P43235 [extracellular] + pmet_HMR_5282 [lysosome] → 158 ADP [lysosome] + 39 alanine [lysosome] + 34 arginine [lysosome] + asparagine [lysosome] + 11 aspartate [lysosome] + 2 cysteine [lysosome] + 40 glutamate [lysosome] + 32 glutamine [lysosome] + 18 glycine [lysosome] + 2 histidine [lysosome] + 2 isoleucine [lysosome] + 41 leucine [lysosome] + 13 lysine [lysosome] + 8 methionine [lysosome] + 4 phenylalanine [lysosome] + 158 Pi [lysosome] + 8 proline [lysosome] + 14 serine [lysosome] + 12 threonine [lysosome] + 8 tryptophan [lysosome] + 4 tyrosine [lysosome] + 24 valine [lysosome]. (No10), encoded by CTSK.
- 6.3131e-06 prot_P25774 [extracellular] + pmet_HMR_5282 [lysosome] → 158 ADP [lysosome] + 39 alanine [lysosome] + 34 arginine [lysosome] + asparagine [lysosome] + 11 aspartate [lysosome] + 2 cysteine [lysosome] + 40 glutamate [lysosome] + 32 glutamine [lysosome] + 18 glycine [lysosome] + 2 histidine [lysosome] + 2 isoleucine [lysosome] + 41 leucine [lysosome] + 13 lysine [lysosome] + 8 methionine [lysosome] + 4 phenylalanine [lysosome] + 158 Pi [lysosome] + 8 proline [lysosome] + 14 serine [lysosome] + 12 threonine [lysosome] + 8 tryptophan [lysosome] + 4 tyrosine [lysosome] + 24 valine [lysosome]. (No11), encoded by CTSS.
- 7.6313e-07 prot_P07858 [extracellular] + pmet_HMR_5282 [lysosome] → 158 ADP [lysosome] + 39 alanine [lysosome] + 34 arginine [lysosome] + asparagine [lysosome] + 11 aspartate [lysosome] + 2 cysteine [lysosome] + 40 glutamate [lysosome] + 32 glutamine [lysosome] + 18 glycine [lysosome] + 2 histidine [lysosome] + 2 isoleucine [lysosome] + 41 leucine [lysosome] + 13 lysine [lysosome] + 8 methionine [lysosome] + 4 phenylalanine [lysosome] + 158 Pi [lysosome] + 8 proline [lysosome] + 14 serine [lysosome] + 12 threonine [lysosome] + 8 tryptophan [lysosome] + 4 tyrosine [lysosome] + 24 valine [lysosome]. (No12), encoded by CTSB.
- 6.6677e-06 prot_O14773 [extracellular] + pmet_HMR_5282 [lysosome] → 158 ADP [lysosome] + 39 alanine [lysosome] + 34 arginine [lysosome] + asparagine [lysosome] + 11 aspartate [lysosome] + 2 cysteine [lysosome] + 40 glutamate [lysosome] + 32 glutamine [lysosome] + 18 glycine [lysosome] + 2 histidine [lysosome] + 2 isoleucine [lysosome] + 41 leucine [lysosome] + 13 lysine [lysosome] + 8 methionine [lysosome] + 4 phenylalanine [lysosome] + 158 Pi [lysosome] + 8 proline [lysosome] + 14 serine [lysosome] + 12 threonine [lysosome] + 8 tryptophan [lysosome] + 4 tyrosine [lysosome] + 24 valine [lysosome]. (No13), encoded by TPP1.
- 7.6313e-07 prot_P56202 [extracellular] + pmet_HMR_5282 [lysosome] → 158 ADP [lysosome] + 39 alanine [lysosome] + 34 arginine [lysosome] + asparagine [lysosome] + 11 aspartate [lysosome] + 2 cysteine [lysosome] + 40 glutamate [lysosome] + 32 glutamine [lysosome] + 18 glycine [lysosome] + 2 histidine [lysosome] + 2 isoleucine [lysosome] + 41 leucine [lysosome] + 13 lysine [lysosome] + 8 methionine [lysosome] + 4 phenylalanine [lysosome] + 158 Pi [lysosome] + 8 proline [lysosome] + 14 serine [lysosome] + 12 threonine [lysosome] + 8 tryptophan [lysosome] + 4 tyrosine [lysosome] + 24 valine [lysosome]. (No14), encoded by CTSW.
- 7.6313e-07 prot_P43234 [extracellular] + pmet_HMR_5282 [lysosome] → 158 ADP [lysosome] + 39 alanine [lysosome] + 34 arginine [lysosome] + asparagine [lysosome] + 11 aspartate [lysosome] + 2 cysteine [lysosome] + 40 glutamate [lysosome] + 32 glutamine [lysosome] + 18 glycine [lysosome] + 2 histidine [lysosome] + 2 isoleucine [lysosome] + 41 leucine [lysosome] + 13 lysine [lysosome] + 8 methionine [lysosome] + 4 phenylalanine [lysosome] + 158 Pi [lysosome] + 8 proline [lysosome] + 14 serine [lysosome] + 12 threonine [lysosome] + 8 tryptophan [lysosome] + 4 tyrosine [lysosome] + 24 valine [lysosome]. (No15), encoded by CTSO.
- apoA1 + 133 ATP + 133 H2O → pmet_HMR_5284 in the lysosome. (arm), encoded by CTSA or LGMN or CTSZ or CTSH or CTSC or CTSD or NAPSA or CTSL or CTSV or CTSK or CTSS or CTSB or TPP1 or CTSW or CTSO.
- 1.5632e-07 prot_P10619 [extracellular] + pmet_HMR_5284 [lysosome] → 133 ADP [lysosome] + 23 alanine [lysosome] + 17 arginine [lysosome] + 5 asparagine [lysosome] + 16 aspartate [lysosome] + 30 glutamate [lysosome] + 19 glutamine [lysosome] + 11 glycine [lysosome] + 6 histidine [lysosome] + 41 leucine [lysosome] + 22 lysine [lysosome] + 4 methionine [lysosome] + 8 phenylalanine [lysosome] + 133 Pi [lysosome] + 10 proline [lysosome] + 16 serine [lysosome] + 12 threonine [lysosome] + 5 tryptophan [lysosome] + 7 tyrosine [lysosome] + 15 valine [lysosome]. (No1), encoded by CTSA.
- 6.0386e-06 prot_Q99538 [extracellular] + pmet_HMR_5284 [lysosome] → 133 ADP [lysosome] + 23 alanine [lysosome] + 17 arginine [lysosome] + 5 asparagine [lysosome] + 16 aspartate [lysosome] + 30 glutamate [lysosome] + 19 glutamine [lysosome] + 11 glycine [lysosome] + 6 histidine [lysosome] + 41 leucine [lysosome] + 22 lysine [lysosome] + 4 methionine [lysosome] + 8 phenylalanine [lysosome] + 133 Pi [lysosome] + 10 proline [lysosome] + 16 serine [lysosome] + 12 threonine [lysosome] + 5 tryptophan [lysosome] + 7 tyrosine [lysosome] + 15 valine [lysosome]. (No2), encoded by LGMN.
- 4.5687e-05 prot_Q9UBR2 [extracellular] + pmet_HMR_5284 [lysosome] → 133 ADP [lysosome] + 23 alanine [lysosome] + 17 arginine [lysosome] + 5 asparagine [lysosome] + 16 aspartate [lysosome] + 30 glutamate [lysosome] + 19 glutamine [lysosome] + 11 glycine [lysosome] + 6 histidine [lysosome] + 41 leucine [lysosome] + 22 lysine [lysosome] + 4 methionine [lysosome] + 8 phenylalanine [lysosome] + 133 Pi [lysosome] + 10 proline [lysosome] + 16 serine [lysosome] + 12 threonine [lysosome] + 5 tryptophan [lysosome] + 7 tyrosine [lysosome] + 15 valine [lysosome]. (No3), encoded by CTSZ.
- 0.00010979 prot_P09668 [extracellular] + pmet_HMR_5284 [lysosome] → 133 ADP [lysosome] + 23 alanine [lysosome] + 17 arginine [lysosome] + 5 asparagine [lysosome] + 16 aspartate [lysosome] + 30 glutamate [lysosome] + 19 glutamine [lysosome] + 11 glycine [lysosome] + 6 histidine [lysosome] + 41 leucine [lysosome] + 22 lysine [lysosome] + 4 methionine [lysosome] + 8 phenylalanine [lysosome] + 133 Pi [lysosome] + 10 proline [lysosome] + 16 serine [lysosome] + 12 threonine [lysosome] + 5 tryptophan [lysosome] + 7 tyrosine [lysosome] + 15 valine [lysosome]. (No4), encoded by CTSH.
- 9.4805e-07 prot_P53634 [extracellular] + pmet_HMR_5284 [lysosome] → 133 ADP [lysosome] + 23 alanine [lysosome] + 17 arginine [lysosome] + 5 asparagine [lysosome] + 16 aspartate [lysosome] + 30 glutamate [lysosome] + 19 glutamine [lysosome] + 11 glycine [lysosome] + 6 histidine [lysosome] + 41 leucine [lysosome] + 22 lysine [lysosome] + 4 methionine [lysosome] + 8 phenylalanine [lysosome] + 133 Pi [lysosome] + 10 proline [lysosome] + 16 serine [lysosome] + 12 threonine [lysosome] + 5 tryptophan [lysosome] + 7 tyrosine [lysosome] + 15 valine [lysosome]. (No5), encoded by CTSC.
- 8.8464e-06 prot_P07339 [extracellular] + pmet_HMR_5284 [lysosome] → 133 ADP [lysosome] + 23 alanine [lysosome] + 17 arginine [lysosome] + 5 asparagine [lysosome] + 16 aspartate [lysosome] + 30 glutamate [lysosome] + 19 glutamine [lysosome] + 11 glycine [lysosome] + 6 histidine [lysosome] + 41 leucine [lysosome] + 22 lysine [lysosome] + 4 methionine [lysosome] + 8 phenylalanine [lysosome] + 133 Pi [lysosome] + 10 proline [lysosome] + 16 serine [lysosome] + 12 threonine [lysosome] + 5 tryptophan [lysosome] + 7 tyrosine [lysosome] + 15 valine [lysosome]. (No6), encoded by CTSD.
- 7.716e-07 prot_O96009 [extracellular] + pmet_HMR_5284 [lysosome] → 133 ADP [lysosome] + 23 alanine [lysosome] + 17 arginine [lysosome] + 5 asparagine [lysosome] + 16 aspartate [lysosome] + 30 glutamate [lysosome] + 19 glutamine [lysosome] + 11 glycine [lysosome] + 6 histidine [lysosome] + 41 leucine [lysosome] + 22 lysine [lysosome] + 4 methionine [lysosome] + 8 phenylalanine [lysosome] + 133 Pi [lysosome] + 10 proline [lysosome] + 16 serine [lysosome] + 12 threonine [lysosome] + 5 tryptophan [lysosome] + 7 tyrosine [lysosome] + 15 valine [lysosome]. (No7), encoded by NAPSA.
- 5.5556e-06 prot_P07711 [extracellular] + pmet_HMR_5284 [lysosome] → 133 ADP [lysosome] + 23 alanine [lysosome] + 17 arginine [lysosome] + 5 asparagine [lysosome] + 16 aspartate [lysosome] + 30 glutamate [lysosome] + 19 glutamine [lysosome] + 11 glycine [lysosome] + 6 histidine [lysosome] + 41 leucine [lysosome] + 22 lysine [lysosome] + 4 methionine [lysosome] + 8 phenylalanine [lysosome] + 133 Pi [lysosome] + 10 proline [lysosome] + 16 serine [lysosome] + 12 threonine [lysosome] + 5 tryptophan [lysosome] + 7 tyrosine [lysosome] + 15 valine [lysosome]. (No8), encoded by CTSL.
- 1.7806e-06 prot_O60911 [extracellular] + pmet_HMR_5284 [lysosome] → 133 ADP [lysosome] + 23 alanine [lysosome] + 17 arginine [lysosome] + 5 asparagine [lysosome] + 16 aspartate [lysosome] + 30 glutamate [lysosome] + 19 glutamine [lysosome] + 11 glycine [lysosome] + 6 histidine [lysosome] + 41 leucine [lysosome] + 22 lysine [lysosome] + 4 methionine [lysosome] + 8 phenylalanine [lysosome] + 133 Pi [lysosome] + 10 proline [lysosome] + 16 serine [lysosome] + 12 threonine [lysosome] + 5 tryptophan [lysosome] + 7 tyrosine [lysosome] + 15 valine [lysosome]. (No9), encoded by CTSV.
- 3.0525e-06 prot_P43235 [extracellular] + pmet_HMR_5284 [lysosome] → 133 ADP [lysosome] + 23 alanine [lysosome] + 17 arginine [lysosome] + 5 asparagine [lysosome] + 16 aspartate [lysosome] + 30 glutamate [lysosome] + 19 glutamine [lysosome] + 11 glycine [lysosome] + 6 histidine [lysosome] + 41 leucine [lysosome] + 22 lysine [lysosome] + 4 methionine [lysosome] + 8 phenylalanine [lysosome] + 133 Pi [lysosome] + 10 proline [lysosome] + 16 serine [lysosome] + 12 threonine [lysosome] + 5 tryptophan [lysosome] + 7 tyrosine [lysosome] + 15 valine [lysosome]. (No10), encoded by CTSK.
- 6.3131e-06 prot_P25774 [extracellular] + pmet_HMR_5284 [lysosome] → 133 ADP [lysosome] + 23 alanine [lysosome] + 17 arginine [lysosome] + 5 asparagine [lysosome] + 16 aspartate [lysosome] + 30 glutamate [lysosome] + 19 glutamine [lysosome] + 11 glycine [lysosome] + 6 histidine [lysosome] + 41 leucine [lysosome] + 22 lysine [lysosome] + 4 methionine [lysosome] + 8 phenylalanine [lysosome] + 133 Pi [lysosome] + 10 proline [lysosome] + 16 serine [lysosome] + 12 threonine [lysosome] + 5 tryptophan [lysosome] + 7 tyrosine [lysosome] + 15 valine [lysosome]. (No11), encoded by CTSS.
- 7.6313e-07 prot_P07858 [extracellular] + pmet_HMR_5284 [lysosome] → 133 ADP [lysosome] + 23 alanine [lysosome] + 17 arginine [lysosome] + 5 asparagine [lysosome] + 16 aspartate [lysosome] + 30 glutamate [lysosome] + 19 glutamine [lysosome] + 11 glycine [lysosome] + 6 histidine [lysosome] + 41 leucine [lysosome] + 22 lysine [lysosome] + 4 methionine [lysosome] + 8 phenylalanine [lysosome] + 133 Pi [lysosome] + 10 proline [lysosome] + 16 serine [lysosome] + 12 threonine [lysosome] + 5 tryptophan [lysosome] + 7 tyrosine [lysosome] + 15 valine [lysosome]. (No12), encoded by CTSB.
- 6.6677e-06 prot_O14773 [extracellular] + pmet_HMR_5284 [lysosome] → 133 ADP [lysosome] + 23 alanine [lysosome] + 17 arginine [lysosome] + 5 asparagine [lysosome] + 16 aspartate [lysosome] + 30 glutamate [lysosome] + 19 glutamine [lysosome] + 11 glycine [lysosome] + 6 histidine [lysosome] + 41 leucine [lysosome] + 22 lysine [lysosome] + 4 methionine [lysosome] + 8 phenylalanine [lysosome] + 133 Pi [lysosome] + 10 proline [lysosome] + 16 serine [lysosome] + 12 threonine [lysosome] + 5 tryptophan [lysosome] + 7 tyrosine [lysosome] + 15 valine [lysosome]. (No13), encoded by TPP1.
- 7.6313e-07 prot_P56202 [extracellular] + pmet_HMR_5284 [lysosome] → 133 ADP [lysosome] + 23 alanine [lysosome] + 17 arginine [lysosome] + 5 asparagine [lysosome] + 16 aspartate [lysosome] + 30 glutamate [lysosome] + 19 glutamine [lysosome] + 11 glycine [lysosome] + 6 histidine [lysosome] + 41 leucine [lysosome] + 22 lysine [lysosome] + 4 methionine [lysosome] + 8 phenylalanine [lysosome] + 133 Pi [lysosome] + 10 proline [lysosome] + 16 serine [lysosome] + 12 threonine [lysosome] + 5 tryptophan [lysosome] + 7 tyrosine [lysosome] + 15 valine [lysosome]. (No14), encoded by CTSW.
- 7.6313e-07 prot_P43234 [extracellular] + pmet_HMR_5284 [lysosome] → 133 ADP [lysosome] + 23 alanine [lysosome] + 17 arginine [lysosome] + 5 asparagine [lysosome] + 16 aspartate [lysosome] + 30 glutamate [lysosome] + 19 glutamine [lysosome] + 11 glycine [lysosome] + 6 histidine [lysosome] + 41 leucine [lysosome] + 22 lysine [lysosome] + 4 methionine [lysosome] + 8 phenylalanine [lysosome] + 133 Pi [lysosome] + 10 proline [lysosome] + 16 serine [lysosome] + 12 threonine [lysosome] + 5 tryptophan [lysosome] + 7 tyrosine [lysosome] + 15 valine [lysosome]. (No15), encoded by CTSO.
- 175 ATP + glycogenin + 175 H2O → pmet_HMR_5288 in the cytosol. (arm), encoded by HACD1 or HACD2.
- pmet_HMR_5288 [cytosol] + 6.6138e-11 prot_B0YJ81 [extracellular] → 175 ADP [cytosol] + 22 alanine [cytosol] + 12 arginine [cytosol] + 12 asparagine [cytosol] + 26 aspartate [cytosol] + 6 cysteine [cytosol] + 15 glutamate [cytosol] + 14 glutamine [cytosol] + 18 glycine [cytosol] + 9 histidine [cytosol] + 12 isoleucine [cytosol] + 39 leucine [cytosol] + 18 lysine [cytosol] + 8 methionine [cytosol] + 20 phenylalanine [cytosol] + 175 Pi [cytosol] + 15 proline [cytosol] + 31 serine [cytosol] + 25 threonine [cytosol] + 7 tryptophan [cytosol] + 13 tyrosine [cytosol] + 28 valine [cytosol]. (No1), encoded by HACD1.
- pmet_HMR_5288 [cytosol] + 6.6138e-11 prot_Q6Y1H2 [extracellular] → 175 ADP [cytosol] + 22 alanine [cytosol] + 12 arginine [cytosol] + 12 asparagine [cytosol] + 26 aspartate [cytosol] + 6 cysteine [cytosol] + 15 glutamate [cytosol] + 14 glutamine [cytosol] + 18 glycine [cytosol] + 9 histidine [cytosol] + 12 isoleucine [cytosol] + 39 leucine [cytosol] + 18 lysine [cytosol] + 8 methionine [cytosol] + 20 phenylalanine [cytosol] + 175 Pi [cytosol] + 15 proline [cytosol] + 31 serine [cytosol] + 25 threonine [cytosol] + 7 tryptophan [cytosol] + 13 tyrosine [cytosol] + 28 valine [cytosol]. (No2), encoded by HACD2.

Subsystem: Protein degradation